Reduced_model_CF_ZeLa_P4_Bio145 (LewisLabUCSD/iCHO3K): UBIQUINONE AND OTHER TERPENOID-QUINONE SYNTHESIS
Organism: an organism or community that the file does not name
19 reactions and 7 genes.

1. Sulfide:quinone oxidoreductase, mitochondrial (SQOR2m)
   2 H+ + ubiquinone-10 + reduced glutathione + hydrosulfide => ubiquinol-10 + s-sulfanylglutathione  (mitochondrion)
   Genes: Sqor

2. Sulfide:quinone oxidoreductase, mitochondrial (SQORm)
   ubiquinone-10 + hydrosulfide + hydrogen cyanide => ubiquinol-10 + thiocyanate  (mitochondrion)
   Genes: Sqor

3. 3,4 Hydroxyphenyl lactate formation (34HPLFM), EC 1.1.1.222, 1.1.1.237
   H+ + NADH + 3-(4-hydroxyphenyl)pyruvate => NAD+ + 3 4 hydroxyphenyl lactate c9h9o4  (mitochondrion)
   Genes: Mdh2

4. 4-hydroxycinnamate formation (T4HCINNMFM), EC 4.2.1.-
   3 4 hydroxyphenyl lactate c9h9o4 => h2o + 4-Coumarate  (mitochondrion)

5. p-coumaroyl-CoA formation (COUCOAFm), EC 6.2.1.12
   CoA + atp c10h12n5o13p3 + 4-Coumarate => amp c10h12n5o7p + diphosphate + p coumaroyl coa c30h38n7o18p3s1  (mitochondrion)

6. 4-hydroxybenzoyl-CoA formation (4HBZCOAFm)
   h2o + CoA + NAD+ + p coumaroyl coa c30h38n7o18p3s1 => acetyl-coa + H+ + NADH + 4 hydroxybenoyl coa c28h36n7o18p3s  (mitochondrion)

7. 4-hydroxybenzoate formation (4HBZFm), EC 3.1.2.23
   h2o + 4 hydroxybenoyl coa c28h36n7o18p3s => CoA + H+ + 4-hydroxybenzoate  (mitochondrion)

8. Hydroxybenzoate Decaprenyltransferase (HBZOPT10m), EC 2.5.1.39
   all trans decaprenyl diphosphate + 4-hydroxybenzoate => diphosphate + 3-decaprenyl-4-hydroxybenzoate  (mitochondrion)
   Genes: Coq2

9. Hydroxylation of 3-Decaprenyl-4-hydroxybenzoate (NADPH) (3DPHBH2)
   H+ + o2 + NADPH + 3-decaprenyl-4-hydroxybenzoate => h2o + NADP+ + 3-decaprenyl-4,5-dihdydroxybenzoate  (mitochondrion)
   Genes: Coq6

10. dihydroxydecaprenylbenzoate methyltransferase (DHDPBMTm)
   s-adenosyl-l-methionine + 3-decaprenyl-4,5-dihdydroxybenzoate => H+ + s-adenosyl-l-homocysteine + 3-decaprenyl-4-hydroxy-5-methoxybenzoate  (mitochondrion)
   Genes: Coq3

11. 3-Decaprenyl-4-hydroxy-5-methoxybenzoate decarboxylation (DPHMBDCm), EC 4.1.1
   H+ + 3-decaprenyl-4-hydroxy-5-methoxybenzoate => co2 + 2-decaprenyl-6-methoxyphenol  (mitochondrion)

12. Ubiquinone biosynthesis monooxgenase COQ6 (COQ6m)
   o2 + 2-decaprenyl-6-methoxyphenol => h2o + 2-decaprenyl-6-methoxy-1,4-benzoquinone  (mitochondrion)
   Genes: Coq6

13. Ubiquinone biosynthesis methyltransferase COQ5 (COQ5m)
   s-adenosyl-l-methionine + 2-decaprenyl-6-methoxy-1,4-benzoquinone => H+ + s-adenosyl-l-homocysteine + 2-decaprenyl-3-methyl-6-methoxy-1,4-benzoquinone  (mitochondrion)
   Genes: Coq5

14. Ubiquinone biosynthesis COQ7 (COQ7m)
   H+ + o2 + NADPH + 2-decaprenyl-3-methyl-6-methoxy-1,4-benzoquinone => h2o + NADP+ + 2-decaprenyl-3-methyl-5-hydroxy-6-methoxy-1,4-benzoquinone  (mitochondrion)
   Genes: Coq7

15. methyltransferase COQ3 (COQ3m)
   s-adenosyl-l-methionine + 2-decaprenyl-3-methyl-5-hydroxy-6-methoxy-1,4-benzoquinone => H+ + ubiquinone-10 + s-adenosyl-l-homocysteine  (mitochondrion)
   Genes: Coq3

16. HMR 6907 (HMR_6907)
   3 H+ + o2 + NADPH + 2-decaprenyl-6-methoxyphenol => h2o + NADP+ + 2-methoxy-6-all trans-decaprenyl-2-methoxy-1,4-benzoquinol  (mitochondrion)
   Genes: Coq6

17. 2-Methoxy-6-Polyprenyl-1, 4-Benzoquinol Methylase (HMR_6908)
   s-adenosyl-l-methionine + 2-methoxy-6-all trans-decaprenyl-2-methoxy-1,4-benzoquinol => H+ + s-adenosyl-l-homocysteine + 6-methoxy-3-methyl-2-all-trans-decaprenyl-1,4-benzoquinol  (mitochondrion)
   Genes: Coq5

18. HMR 6909 (HMR_6909)
   H+ + o2 + NADPH + 6-methoxy-3-methyl-2-all-trans-decaprenyl-1,4-benzoquinol => h2o + NADP+ + 3-demethylubiquinol-10  (mitochondrion)
   Genes: Coq7

19. 3-Demethylubiquinol 3-O-Methyltransferase (HMR_6910)
   s-adenosyl-l-methionine + 3-demethylubiquinol-10 => 3 H+ + ubiquinol-10 + s-adenosyl-l-homocysteine  (mitochondrion)
   Genes: Coq3

Genes: Sqor, Mdh2, Coq6, Coq3, Coq5, Coq7, Coq2